Lipopolysaccharide biosynthesis in an organism or community that the file does not name
Subsystem of bin52.mdl (vicru93/Community-scale-metabolic-modelling-in-AD), a genome-scale metabolic model of an organism or community that the file does not name. It holds 12 reactions.
The model file names no subsystems; reactions are grouped by the subsystem or pathway that their identifiers have in BiGG, VMH, KEGG or MetaCyc, so a group may be only a fragment of its pathway.

- H2O + Phosphoenolpyruvate + D-Arabinose5-phosphate -> 3-Deoxy-D-manno-octulosonate8-phosphate + Phosphate in the cytosol. phosphoenolpyruvate:D-arabinose-5-phosphate C-(1-carboxyvinyl)transferase (phosphate-hydrolysing, 2-carboxy-2-oxoethyl-forming) (EC 2.5.1.55, 4.1.2.16), no gene assigned.
- H2O + 3-Deoxy-D-manno-octulosonate8-phosphate -> KDO + Phosphate in the cytosol. 3-Deoxy-D-manno-octulosonate-8-phosphate 8-phosphohydrolase (EC 3.1.3.45), no gene assigned.
- CTP + KDO -> CMP-KDO + PPi + H+ in the cytosol. CTP:3-deoxy-D-manno-octulosonate cytidylyltransferase (EC 2.7.7.38), no gene assigned.
- KDO-lipid IV(A) + CMP-KDO -> CMP + H+ + kdo2-lipid iva in the cytosol. CMP-3-deoxy-D-manno-oct-2-ulosonate:(KDO)-lipid IVA 3-deoxy-D-manno-oct-2-ulosonate transferase (EC 2.4.99.13), no gene assigned.
- kdo2-lipid iva + Dodecanoyl-ACP -> Lauroyl-KDO2-lipid IV(A) + ACP in the cytosol. Endotoxin Synthesis (lauroyl transferase) (EC 2.3.1.241, 2.3.1.-), no gene assigned.
- CMP-KDO + Lipid IV(A) -> CMP + H+ + KDO-lipid IV(A) in the cytosol. CMP-3-deoxy-D-manno-oct-2-ulosonate:lipid IVA 3-deoxy-D-manno-oct-2-ulosonate transferase (EC 2.4.99.12), no gene assigned.
- UDP-N-acetylglucosamine + H+ + HMA -> UDP-3-O-(beta-hydroxymyristoyl)-N-acetylglucosamine + ACP in the cytosol. (R)-3-Hydroxytetradecanoly-[acyl-carrier-protein]:UDP-N-acetyl-glucosamine 3-O-(3-hydroxytetradecanoyl)transferase (EC 2.3.1.129), no gene assigned.
- UDP-3-O-(beta-hydroxymyristoyl)-N-acetylglucosamine + H2O -> Acetate + UDP-3-O-(beta-hydroxymyristoyl)-D-glucosamine in the cytosol. UDP-3-O-[(3R)-3-hydroxymyristoyl]-N-acetylglucosamine amidohydrolase (EC 3.5.1.108), no gene assigned.
- UDP-3-O-(beta-hydroxymyristoyl)-D-glucosamine + HMA -> UDP-2,3-bis(3-hydroxytetradecanoyl)glucosamine + ACP in the cytosol. (3R)-3-hydroxymyristoyl-[acyl-carrier protein]:UDP-3-O-[(3R)-3-hydroxymyristoyl]-alpha-D-glucosamine N-acetyltransferase (EC 2.3.1.191), no gene assigned.
- UDP-2,3-bis(3-hydroxytetradecanoyl)glucosamine + Lipid X -> UDP + Lipid A disaccharide in the cytosol. UDP-2,3-bis(3-hydroxytetradecanoyl)glucosamine:2,3-bis-(3-hydroxytetradecanoyl)-alpha-D-glucosaminyl-1-phosphate 2,3-bis(3-hydroxytetradecanoyl)-glucosaminyltransferase (EC 2.4.1.182), no gene assigned.
- Lipid A disaccharide + ATP -> Lipid IV(A) + ADP + H+ in the cytosol. ATP:2,3,2',3'-tetrakis(3-hydroxytetradecanoyl)-D-glucosaminyl-beta-D-1,6-glucosaminyl-alpha-phosphate 4-O'-phosphotransferase (EC 2.7.1.130), no gene assigned.
- H2O + UDP-2,3-bis(3-hydroxytetradecanoyl)glucosamine -> 2 H+ + UMP + Lipid X in the cytosol. UDP-2,3-bis[(3R)-3-hydroxymyristoyl]-alpha-D-glucosamine 2,3-bis[(3R)-3-hydroxymyristoyl]-beta-D-glucosaminyl 1-phosphate phosphohydrolase (EC 3.6.1.54), no gene assigned.